starting_model (opencobra/cobratoolbox): Cholesterol Metabolism
Organism: Homo sapiens
43 reactions and 27 genes.

1. ACACT1
   2 Acetyl-CoA → CoA + Acetoacetyl-CoA  (cytosol)
   Genes: KRT17

2. HMGCOASi
   H2O + Acetoacetyl-CoA + Acetyl-CoA → H+ + CoA + Hydroxymethylglutaryl-CoA  (cytosol)
   Genes: (HMGCS1) or (HMGCS1)

3. Dimethylallyltranstransferase, EC 2.5.1.1
   Dimethylallyl diphosphate + Isopentenyl diphosphate → Diphosphate + Geranyl diphosphate  (cytosol)
   Genes: GGPS1

4. Geranyltranstransferase, EC 2.5.1.10
   Isopentenyl diphosphate + Geranyl diphosphate → Diphosphate + Farnesyl diphosphate  (cytosol)
   Genes: GGPS1

5. Farnesyltranstransferase, EC 2.5.1.29
   Isopentenyl diphosphate + Farnesyl diphosphate → Diphosphate + Geranylgeranyl diphosphate  (cytosol)
   Genes: GGPS1

6. Hydroxymethylglutaryl CoA reductase (ir), EC 1.1.1.34
   2 H+ + 2 NADPH + Hydroxymethylglutaryl-CoA → 2 NADP+ + CoA + (R)-mevalonate  (endoplasmic reticulum)
   Genes: HMGCR

7. Hydroxymethylglutaryl CoA reductase (ir), EC 1.1.1.34
   2 H+ + Hydroxymethylglutaryl-CoA + 2 NADPH → CoA + (R)-mevalonate + 2 NADP+  (peroxisome)
   Genes: HMGCR

8. Mevalonate kinase (atp), EC 2.7.1.36
   ATP(4-) + (R)-mevalonate → H+ + ADP + (R)-5-phosphonatomevalonate(3-)  (peroxisome)
   Genes: MVK

9. Phosphomevalonate kinase, EC 2.7.4.2
   ATP(4-) + (R)-5-phosphonatomevalonate(3-) → ADP + (R)-5-Diphosphomevalonate  (peroxisome)
   Genes: PMVK

10. Diphosphomevalonate decarboxylase, EC 4.1.1.33
   ATP(4-) + (R)-5-Diphosphomevalonate → ADP + CO2 + Isopentenyl diphosphate + phosphate  (peroxisome)
   Genes: MVD

11. Dimethylallyltranstransferase, EC 2.5.1.1
   Dimethylallyl diphosphate + Isopentenyl diphosphate → Geranyl diphosphate + Diphosphate  (peroxisome)
   Genes: FDPS

12. Geranyltranstransferase, EC 2.5.1.10
   Isopentenyl diphosphate + Geranyl diphosphate → Diphosphate + Farnesyl diphosphate  (peroxisome)
   Genes: FDPS

13. Isopentenyl-diphosphate D-isomerase, EC 5.3.3.2
   Isopentenyl diphosphate ⇌ Dimethylallyl diphosphate  (peroxisome)
   Genes: (IDI1) or (IDI2)

14. Hydroxymethylglutaryl-CoA lyase, EC 4.1.3.4
   Hydroxymethylglutaryl-CoA → Acetyl-CoA + Acetoacetate  (peroxisome)
   Genes: HMGCL

15. Acetyl-CoA:acetyl-CoA C-acetyltransferase, EC 2.3.1.9
   2 Acetyl-CoA → CoA + Acetoacetyl-CoA  (peroxisome)
   Genes: KRT17

16. Cytochrome P450 lanosterol 14 alpha demethylase  NADP
   3 O2 + 2 H+ + 3 NADPH + lanosterol → 4 H2O + 3 NADP+ + Formate + 4,4-dimethyl-5alpha-cholesta-8,14,24-trien-3beta-ol  (cytosol)
   Genes: CYP4F8

17. Cholesterol monooxygenase, EC 1.14.15.6
   H+ + NADPH + O2 + cholesterol ⇌ H2O + NADP+ + 20-hydroxycholesterol  (mitochondrion)

18. Sterol O-acyltransferase (acyl-Coenzyme A: cholesterol acyltransferase) 1
   R group 1 Coenzyme A + cholesterol → CoA + cholesterol ester  (cytosol)
   Genes: SOAT1

19. Sterol O-acyltransferase (acyl-Coenzyme A: cholesterol acyltransferase) 1
   R group 2 Coenzyme A + cholesterol → CoA + cholesterol ester  (cytosol)
   Genes: SOAT1

20. Squalene synthase, EC 2.5.1.21
   H+ + NADPH + 2 Farnesyl diphosphate → NADP+ + 2 Diphosphate + squalene  (endoplasmic reticulum)
   Genes: FDFT1

21. Squalene epoxidase  endoplasmic reticular  NADP, EC 1.14.13.132, 1.14.14.17, 1.14.99.7
   O2 + H+ + NADPH + squalene → H2O + NADP+ + (S)-2,3-epoxysqualene  (endoplasmic reticulum)
   Genes: SQLE

22. Lanosterol synthase, EC 5.4.99.7
   (S)-2,3-epoxysqualene → lanosterol  (endoplasmic reticulum)
   Genes: LSS

23. Cytochrome P450 lanosterol 14-alpha-demethylase
   3 O2 + 2 H+ + 3 NADPH + lanosterol → 4 H2O + 4,4-dimethyl-5alpha-cholesta-8,14,24-trien-3beta-ol + 3 NADP+ + Formate  (endoplasmic reticulum)
   Genes: CYP51A1

24. C-14 sterol reductase
   H+ + NADPH + 4,4-dimethyl-5alpha-cholesta-8,14,24-trien-3beta-ol → NADP+ + 14-demethyllanosterol  (endoplasmic reticulum)
   Genes: TM7SF2

25. C-4 sterol methyl oxidase (4,4-dimethylzymosterol)
   3 O2 + 3 H+ + 3 NADPH + 14-demethyllanosterol → 4 H2O + 3 NADP+ + 4-Methylzymosterol intermediate 1  (endoplasmic reticulum)
   Genes: MSMO1

26. C-3 sterol dehydrogenase (4-methylzymosterol)
   NADP+ + 4-Methylzymosterol intermediate 1 → H+ + NADPH + CO2 + 4-Methylzymosterol intermediate 2  (endoplasmic reticulum)
   Genes: NSDHL

27. C-4 methyl sterol oxidase
   O2 + NADP+ + 4-Methylzymosterol intermediate 2 → H+ + NADPH + CO2 + zymosterol intermediate 2  (endoplasmic reticulum)
   Genes: NSDHL

28. C-3 sterol keto reductase (zymosterol)
   H+ + NADPH + zymosterol intermediate 2 → NADP+ + zymosterol  (endoplasmic reticulum)
   Genes: HSD17B4

29. 24-dehydrocholesterol reductase [Precursor]
   zymosterol + FADH2 → FAD + 5alpha-cholest-8-en-3beta-ol  (endoplasmic reticulum)
   Genes: DHCR24

30. 3-beta-hydroxysteroid-delta(8),delta(7)-isomerase, EC 5.3.3.5
   5alpha-cholest-8-en-3beta-ol → 5alpha-cholest-7-en-3beta-ol  (endoplasmic reticulum)
   Genes: EBP

31. Lathosterol oxidase, EC 1.14.21.6
   O2 + H+ + NADPH + 5alpha-cholest-7-en-3beta-ol → cholesta-5,7-dien-3beta-ol + 2 H2O + NADP+  (endoplasmic reticulum)
   Genes: SC5D

32. 7-dehydrocholesterol reductase, EC 1.3.1.21
   cholesta-5,7-dien-3beta-ol + H+ + NADPH → NADP+ + cholesterol  (endoplasmic reticulum)
   Genes: DHCR7

33. Sterol O-acyltransferase (acyl-Coenzyme A: cholesterol acyltransferase) 1
   cholesterol + R group 1 Coenzyme A → CoA + cholesterol ester  (endoplasmic reticulum)
   Genes: SOAT1

34. Sterol O-acyltransferase (acyl-Coenzyme A: cholesterol acyltransferase) 1
   cholesterol + R group 2 Coenzyme A → CoA + cholesterol ester  (endoplasmic reticulum)
   Genes: SOAT1

35. 3-beta-hydroxysteroid-delta(8),delta(7)-isomerase, EC 5.3.3.5
   zymosterol → 5alpha-cholesta-7,24-dien-3beta-ol  (endoplasmic reticulum)
   Genes: EBP

36. 24-dehydrocholesterol reductase [Precursor]
   FADH2 + 5alpha-cholesta-7,24-dien-3beta-ol → FAD + 5alpha-cholest-7-en-3beta-ol  (endoplasmic reticulum)
   Genes: DHCR24

37. Lathosterol oxidase
   O2 + H+ + NADPH + 5alpha-cholesta-7,24-dien-3beta-ol → 2 H2O + NADP+ + 7-dehydrodesmosterol  (endoplasmic reticulum)
   Genes: SC5D

38. 7-dehydrocholesterol reductase, EC 1.3.1.21
   H+ + NADPH + 7-dehydrodesmosterol → NADP+ + desmosterol  (endoplasmic reticulum)
   Genes: DHCR7

39. 24-dehydrocholesterol reductase [Precursor]
   FADH2 + desmosterol → cholesterol + FAD  (endoplasmic reticulum)
   Genes: DHCR24

40. C-4 methyl sterol oxidase
   O2 + 4-Methylzymosterol intermediate 2 + NAD+ → H+ + CO2 + NADH + zymosterol intermediate 2  (endoplasmic reticulum)
   Genes: (MSMO1) or (NSDHL)

41. C-3 sterol dehydrogenase (4-methylzymosterol), EC 5.3.3.1
   4-Methylzymosterol intermediate 1 + NAD+ → H+ + CO2 + 4-Methylzymosterol intermediate 2 + NADH  (endoplasmic reticulum)
   Genes: NSDHL

42. HMGCOASim
   H2O + Acetyl-CoA + Acetoacetyl-CoA → H+ + CoA + Hydroxymethylglutaryl-CoA  (mitochondrion)
   Genes: HMGCS2

43. Hydroxymethylglutaryl-CoA lyase, EC 4.1.3.4
   Hydroxymethylglutaryl-CoA → Acetyl-CoA + Acetoacetate  (mitochondrion)
   Genes: (HMGCL) or (HMGCLL1)

Genes: KRT17, TM7SF2, NSDHL, HSD17B4, MSMO1, DHCR24, DHCR7, GGPS1, FDPS, MVD, EBP, HMGCR, HMGCS1, HMGCS2, HMGCL, HMGCLL1, IDI1, IDI2, CYP4F8, CYP51A1, LSS, SC5D, MVK, PMVK, SOAT1, SQLE, FDFT1